Biosynthesis of vancomycin group antibiotics in Brevundimonas subvibrioides (strain ATCC 15264 / DSM 4735 / LMG 14903 / NBRC 16000 / CB 81)
Subsystem of Path2Models BMID000000140284, a genome-scale metabolic model of Brevundimonas subvibrioides (strain ATCC 15264 / DSM 4735 / LMG 14903 / NBRC 16000 / CB 81). It holds 1 reaction and 2 genes.
The model assigns no subsystems; reactions are grouped by the KEGG pathway of their KEGG reaction, so a group may be only a fragment of its pathway. Arrows are two-way because the pipeline did not curate directions.

1. dTDPglucose 4,6-hydro-lyase, EC 4.2.1.46
   H2O + dTDP-4-dehydro-6-deoxy-alpha-D-glucose <=> dTDP-alpha-D-glucose  (intracellular)
   Genes: Bresu_1159 or MetaCyc_GHJJ_1171_MONOMER